Phenylalanine, tyrosine and tryptophan biosynthesis in Legionella pneumophila subsp. pneumophila str. Philadelphia 1
Subsystem of KBase model GCF_000008485.1, a genome-scale metabolic model of Legionella pneumophila subsp. pneumophila str. Philadelphia 1. It holds 18 reactions and 20 genes.
The model file names no subsystems; reactions are grouped by the subsystem or pathway that their identifiers have in BiGG, VMH, KEGG or MetaCyc, so a group may be only a fragment of its pathway.

1. ATP:shikimate 3-phosphotransferase, EC 2.7.1.71
   ATP + Shikimate <-> ADP + H+ + 3-phosphoshikimate  (cytosol)
   Genes: lpg0932
   KEGG R02412

2. Phosphoenolpyruvate:3-phosphoshikimate 5-O-(1-carboxyvinyl)-transferase, EC 2.5.1.19
   Phosphoenolpyruvate + 3-phosphoshikimate <-> Phosphate + 5-O--1-Carboxyvinyl-3-phosphoshikimate  (cytosol)
   Genes: lpg1419
   KEGG R03460

3. 5-O-(1-Carboxyvinyl)-3-phosphoshikimate phosphate-lyase (chorismate-forming), EC 4.2.3.5
   5-O--1-Carboxyvinyl-3-phosphoshikimate -> Phosphate + Chorismate  (cytosol)
   Genes: lpg2303
   KEGG R01714

4. Chorismate pyruvate-lyase (amino-accepting), EC 4.1.3.27
   L-Glutamine + Chorismate -> Pyruvate + L-Glutamate + H+ + Anthranilate  (cytosol)
   Genes: lpg1734 and lpg0835
   KEGG R00986

5. N-(5-Phospho-D-ribosyl)anthranilate:pyrophosphate phosphoribosyl-transferase, EC 2.4.2.18
   Anthranilate + PRPP -> PPi + H+ + N-5-phosphoribosyl-anthranilate  (cytosol)
   Genes: lpg0834
   KEGG R01073

6. N-(5-Phospho-beta-D-ribosyl)anthranilate ketol-isomerase, EC 5.3.1.24
   N-5-phosphoribosyl-anthranilate <-> 1-(2-carboxyphenylamino)-1-deoxyribulose 5-phosphate  (cytosol)
   Genes: lpg1303
   KEGG R03509

7. 1-(2-Carboxyphenylamino)-1-deoxy-D-ribulose-5-phosphate carboxy-lyase(cyclizing), EC 4.1.1.48
   H+ + 1-(2-carboxyphenylamino)-1-deoxyribulose 5-phosphate -> H2O + CO2 + Indoleglycerol phosphate  (cytosol)
   Genes: lpg0833
   KEGG R03508

8. (1S,2R)-1-C-(indol-3-yl)glycerol 3-phosphate D-glyceraldehyde-3-phosphate-lyase, EC 4.1.2.8, 4.2.1.20
   Indoleglycerol phosphate <-> Glyceraldehyde3-phosphate + indol  (cytosol)
   Genes: lpg1304 and lpg1305
   KEGG R02340

9. L-serine hydro-lyase (adding indole; L-tryptophan-forming), EC 4.2.1.122, 4.2.1.20
   L-Serine + indol -> H2O + L-Tryptophan  (cytosol)
   Genes: lpg1304 and lpg1305
   KEGG R00674

10. chorismate pyruvate-lyase (amino-accepting; anthranilate-forming), EC 4.1.3.27
   NH3 + Chorismate -> H2O + Pyruvate + H+ + Anthranilate  (cytosol)
   Genes: lpg1734 and lpg0835
   KEGG R00985

11. Chorismate pyruvatemutase, EC 5.4.99.5
   Chorismate -> Prephenate  (cytosol)
   KEGG R01715

12. prephenate hydro-lyase (decarboxylating; phenylpyruvate-forming), EC 4.2.1.51, 4.2.1.91
   H+ + Prephenate -> H2O + CO2 + Phenylpyruvate  (cytosol)
   Genes: lpg2531
   KEGG R01373

13. L-arogenate:2-oxoglutarate aminotransferase, EC 2.6.1.57, 2.6.1.78
   Oxaloacetate + Pretyrosine <-> L-Aspartate + Prephenate  (cytosol)
   Genes: lpg2532 or lpg1998
   KEGG R01731

14. Prephenate:NAD+ oxidoreductase(decarboxylating), EC 1.3.1.12
   NAD + Prephenate -> NADH + CO2 + p-hydroxyphenylpyruvate  (cytosol)
   KEGG R01728

15. Shikimate:NADP+ 3-oxidoreductase, EC 1.1.1.25, 1.1.1.282
   NADP + Shikimate <-> NADPH + H+ + 3-Dehydroshikimate  (cytosol)
   Genes: lpg2808
   KEGG R02413

16. Phosphoenolpyruvate:D-erythrose-4-phosphate C-(1-carboxyvinyl)transferase (phosphate hydrolysing, 2-carboxy-2-oxoethyl-forming), EC 2.5.1.54, 4.1.2.15
   H2O + Phosphoenolpyruvate + D-Erythrose4-phosphate -> Phosphate + DAHP  (cytosol)
   Genes: lpg2530 and lpg2027 and lpg0063
   KEGG R01826

17. 2-Dehydro-3-deoxy-D-arabino-heptonate 7-phosphate phosphate-lyase (cyclyzing), EC 4.2.3.4
   DAHP -> Phosphate + 5-Dehydroquinate  (cytosol)
   Genes: lpg0933
   KEGG R03083

18. 3-Dehydroquinate hydro-lyase, EC 4.2.1.10
   5-Dehydroquinate -> H2O + 3-Dehydroshikimate  (cytosol)
   Genes: lpg0464 and lpg0465
   KEGG R03084

Genes: lpg1304, lpg1305, lpg0932, lpg0933, lpg1734, lpg0835, lpg2808, lpg2531, lpg2303, lpg2532, lpg1998, lpg1303, lpg0834, lpg1419, lpg0464, lpg0465, lpg2530, lpg2027, lpg0063, lpg0833